# Pentose phosphate pathway - Cutibacterium acnes subsp. defendens ATCC 11828
KEGG pathway pad00030
Organism: Cutibacterium acnes subsp. defendens ATCC 11828 (Prokaryotes > Bacteria > Actinomycetota > Cutibacterium)
Projected from a reference pathway through KEGG orthologs, so not all of it need apply to this organism.
Only part of this genome's gene assignments is listed here.
Class: Metabolism > Carbohydrate metabolism

The pentose phosphate pathway is a process of glucose turnover that produces NADPH as reducing equivalents and pentoses as essential parts of nucleotides. There are two different phases in the pathway. One is irreversible oxidative phase in which glucose-6P is converted to ribulose-5P by oxidative decarboxylation, and NADPH is generated. The other is reversible non-oxidative phase in which phosphorylated sugars are interconverted to generate xylulose-5P, ribulose-5P, and ribose-5P. Phosphoribosyl pyrophosphate (PRPP) formed from ribose-5P is an activated compound used in the biosynthesis of histidine and purine/pyrimidine nucleotides. This pathway map also shows the Entner-Doudoroff pathway where 6-P-gluconate is dehydrated and then cleaved into pyruvate and glyceraldehyde-3P.

Pentose phosphate pathway (Pentose phosphate cycle) (module M00004, complete in this genome):
(1) beta-D-Glucose 6-phosphate => D-Glucono-1,5-lactone 6-phosphate. beta-D-Glucose 6-phosphate + NADP+ <=> D-Glucono-1,5-lactone 6-phosphate + NADPH + H+ (R02736, EC 1.1.1.363, 1.1.1.49). Catalysed by glucose-6-phosphate 1-dehydrogenase: TIIST44_00810. Alternatively: beta-D-Glucose 6-phosphate + NAD+ <=> D-Glucono-1,5-lactone 6-phosphate + NADH + H+ (R10907, EC 1.1.1.363). Catalysed by glucose-6-phosphate 1-dehydrogenase: TIIST44_00810.
(2) D-Glucono-1,5-lactone 6-phosphate => 6-Phospho-D-gluconate. D-Glucono-1,5-lactone 6-phosphate + H2O <=> 6-Phospho-D-gluconate (R02035, EC 3.1.1.31). Catalysed by 6-phosphogluconolactonase: TIIST44_00820; 6-phosphogluconolactonase: TIIST44_00620.
(3) 6-Phospho-D-gluconate => D-Ribulose 5-phosphate. 6-Phospho-D-gluconate + NADP+ <=> D-Ribulose 5-phosphate + CO2 + NADPH + H+ (R01528, EC 1.1.1.44). Catalysed by 6-phosphogluconate dehydrogenase: TIIST44_00955. Alternatively: 6-Phospho-D-gluconate + NAD+ <=> D-Ribulose 5-phosphate + CO2 + NADH + H+ (R10221, EC 1.1.1.343). Catalysed by 6-phosphogluconate dehydrogenase: TIIST44_00955.
(4) D-Ribulose 5-phosphate <=> D-Xylulose 5-phosphate (R01529, EC 5.1.3.1). Catalysed by ribulose-phosphate 3-epimerase: TIIST44_08635.
(5) From the product of step 3: D-Ribulose 5-phosphate <=> D-Ribose 5-phosphate. D-Ribose 5-phosphate <=> D-Ribulose 5-phosphate (R01056, EC 5.3.1.6). Catalysed by ribose 5-phosphate isomerase B: TIIST44_00925, TIIST44_04435.
(6) D-Ribose 5-phosphate + D-Xylulose 5-phosphate <=> Sedoheptulose 7-phosphate + D-Glyceraldehyde 3-phosphate. Sedoheptulose 7-phosphate + D-Glyceraldehyde 3-phosphate <=> D-Ribose 5-phosphate + D-Xylulose 5-phosphate (R01641, EC 2.2.1.1). Catalysed by transketolase: TIIST44_04405.
(7) Sedoheptulose 7-phosphate + D-Glyceraldehyde 3-phosphate <=> D-Erythrose 4-phosphate + D-Fructose 6-phosphate (R08575, EC 2.2.1.2). Catalysed by transaldolase: TIIST44_07010.
(8) D-Erythrose 4-phosphate + D-Xylulose 5-phosphate <=> D-Fructose 6-phosphate + D-Glyceraldehyde 3-phosphate. D-Fructose 6-phosphate + D-Glyceraldehyde 3-phosphate <=> D-Erythrose 4-phosphate + D-Xylulose 5-phosphate (R01067, EC 2.2.1.1). Catalysed by transketolase: TIIST44_04405.
(9) D-Fructose 6-phosphate <=> alpha-D-Glucose 6-phosphate. alpha-D-Glucose 6-phosphate <=> D-Fructose 6-phosphate (R13199, EC 5.3.1.9). Catalysed by glucose-6-phosphate isomerase: pgi (TIIST44_03390).
(10) alpha-D-Glucose 6-phosphate <=> beta-D-Glucose 6-phosphate (R02739, EC 5.3.1.9). Catalysed by glucose-6-phosphate isomerase: pgi.

Formaldehyde assimilation, ribulose monophosphate pathway (module M00345, partly present):
(1) D-Ribulose 5-phosphate + Formaldehyde <=> D-arabino-Hex-3-ulose 6-phosphate. Reaction R05338.
(2) D-arabino-Hex-3-ulose 6-phosphate <=> D-Fructose 6-phosphate. Reaction R05339.
(3) D-Fructose 6-phosphate => D-Fructose 1,6-bisphosphate. ATP + D-Fructose 6-phosphate <=> ADP + D-Fructose 1,6-bisphosphate (R00756, EC 2.7.1.11). Catalysed by 6-phosphofructokinase 1: TIIST44_04140; 6-phosphofructokinase 2: TIIST44_05370; ATP-dependent phosphofructokinase / diphosphate-dependent phosphofructokinase: TIIST44_05090.
(4) D-Fructose 1,6-bisphosphate <=> D-Glyceraldehyde 3-phosphate. D-Fructose 1,6-bisphosphate <=> Glycerone phosphate + D-Glyceraldehyde 3-phosphate (R01068, EC 4.1.2.13). Catalysed by fructose-bisphosphate aldolase, class I: TIIST44_02895; fructose-bisphosphate aldolase, class II: TIIST44_02835.

Further reactions:
- 2-Dehydro-3-deoxy-6-phospho-D-gluconate <=> D-Glyceraldehyde 3-phosphate + Pyruvate (R05605, EC 4.1.2.14). Catalysed by 2-dehydro-3-deoxyphosphogluconate aldolase / (4S)-4-hydroxy-2-oxoglutarate aldolase: TIIST44_03400, TIIST44_06570.
- D-Ribose 5-phosphate <=> 5-Phospho-alpha-D-ribose 1-diphosphate. ATP + D-Ribose 5-phosphate <=> AMP + 5-Phospho-alpha-D-ribose 1-diphosphate (R01049, EC 2.7.6.1). Catalysed by ribose-phosphate pyrophosphokinase: TIIST44_07435.
- 2-Dehydro-3-deoxy-D-gluconate => 2-Dehydro-3-deoxy-6-phospho-D-gluconate. ATP + 2-Dehydro-3-deoxy-D-gluconate <=> ADP + 2-Dehydro-3-deoxy-6-phospho-D-gluconate (R01541, EC 2.7.1.45). Catalysed by 2-dehydro-3-deoxygluconokinase: TIIST44_06565, TIIST44_10235.
- D-Fructose 6-phosphate <=> D-Fructose 1,6-bisphosphate. Diphosphate + D-Fructose 6-phosphate <=> Orthophosphate + D-Fructose 1,6-bisphosphate (R00764, EC 2.7.1.90). Catalysed by diphosphate-dependent phosphofructokinase: TIIST44_09180; ATP-dependent phosphofructokinase / diphosphate-dependent phosphofructokinase: TIIST44_05090.
- alpha-D-Glucose 6-phosphate <=> beta-D-Fructose 6-phosphate (R02740, EC 5.3.1.9). Catalysed by glucose-6-phosphate isomerase: pgi.
- D-Gluconic acid => 6-Phospho-D-gluconate. ATP + D-Gluconic acid <=> ADP + 6-Phospho-D-gluconate (R01737, EC 2.7.1.12). Catalysed by gluconokinase: TIIST44_10745.
- D-Ribose <=> D-Ribose 5-phosphate. ATP + D-Ribose <=> ADP + D-Ribose 5-phosphate (R01051, EC 2.7.1.15). Catalysed by ribokinase: TIIST44_04695, TIIST44_08570.
- alpha-D-Ribose 1-phosphate <=> D-Ribose 5-phosphate (R01057, EC 5.4.2.2). Catalysed by phosphoglucomutase: TIIST44_09115.
- 2-Deoxy-D-ribose 5-phosphate <=> D-Glyceraldehyde 3-phosphate. 2-Deoxy-D-ribose 5-phosphate <=> D-Glyceraldehyde 3-phosphate + Acetaldehyde (R01066, EC 4.1.2.4). Catalysed by deoxyribose-phosphate aldolase: TIIST44_03000, TIIST44_08550.
- Deoxyribose <=> 2-Deoxy-D-ribose 5-phosphate. 2-Deoxy-D-ribose 5-phosphate + ADP <=> Deoxyribose + ATP (R02750, EC 2.7.1.15). Catalysed by ribokinase: TIIST44_04695, TIIST44_08570.

Modules complete in this genome:
- Glucuronate degradation, glucuronate => pyruvate + glyceraldehyde-3P (M00061)
- Pentose phosphate pathway (Pentose phosphate cycle) (M00004)
- PRPP biosynthesis, ribose-5P => PRPP (M00005)
- Pentose phosphate pathway, oxidative phase, glucose-6P => ribulose-5P (M00006)
- Pentose phosphate pathway, non-oxidative phase, fructose-6P => ribose-5P (M00007)
